One subsystem of AGORA2 Bacillus atrophaeus 1013 1, a genome-scale metabolic model of Bacillus atrophaeus 1013 1, version 2.01: 3 reactions and 3 genes.

1. 2-Isopentenyl-diphosphate:ATP delta2-isopentenyltransferase
   ATP + Dimethylallyl diphosphate + proton <=> Isopentenyladenosine-5-triphosphate + Diphosphate  (cytosol)
   Genes: WP_003328546.1 or BATR131_RS19705

2. 2-Isopentenyl-diphosphate:ADP delta2-isopentenyltransferase
   ADP + Dimethylallyl diphosphate + proton <=> Isopnetenyladenosine-5-diphosphate + Diphosphate  (cytosol)
   Genes: BATR131_RS19705 or WP_003328546.1

3. Thiazole tautomerase (TenI)
   2-[(2R,5Z)-2-Carboxy-4-methylthiazol-5(2H)-ylidene]ethyl phosphate <=> 4-Methyl-5-[2-(phosphonooxy)ethyl]-1,3-thiazole-2-carboxylate  (cytosol)
   Genes: 723888.3.763_3.peg

Genes: WP_003328546.1, BATR131_RS19705, 723888.3.763_3.peg

Subsystem: Zeatin biosynthesis